TFA model of The Consensus Genome-Scale Metabolic Model of Yeast (SchubertP/DeleteriousGenes): Propanoate metabolism
Organism: Saccharomyces cerevisiae S288C
5 reactions and 3 genes.

reaction | equation | compartment | EC | gene rule | PMID
MCITSm: 2-methylcitrate synthase | H2O [mitochondrion] + oxaloacetate [mitochondrion] + propionyl-CoA [mitochondrion] => 2-methylcitrate [mitochondrion] + CoA [mitochondrion] + H+ [mitochondrion] + flux forward coupling for R_MCITSm [cytoplasm] | several | 2.3.3.1 | CIT3 [YPR001W] | 16332871
ACONT3m: aconitase | 2-methylcitrate [mitochondrion] => (2S,3R)-3-hydroxybutane-1,2,3-tricarboxylic acid [mitochondrion] + flux forward coupling for R_ACONT3m [cytoplasm] | several | 4.2.1.79 | PDH1 [YPR002W] | 16332871
MCITL2m: methylisocitrate lyase | (2S,3R)-3-hydroxybutane-1,2,3-tricarboxylic acid [mitochondrion] => pyruvate [mitochondrion] + succinate [mitochondrion] + flux forward coupling for R_MCITL2m [cytoplasm] | several | 4.1.3.30 | ICL2 [YPR006C] | 16332871
ACONT3m_REV: aconitase (rev) | (2S,3R)-3-hydroxybutane-1,2,3-tricarboxylic acid [mitochondrion] => 2-methylcitrate [mitochondrion] + flux reverse coupling for R_ACONT3m [cytoplasm] | several | 4.2.1.79 | PDH1 [YPR002W] | 16332871
MGSA: methylglyoxal synthase | dihydroxyacetone phosphate => methylglyoxal + phosphate + flux forward coupling for R_MGSA | cytoplasm | 4.2.3.3 | - | -

Genes: PDH1, ICL2, CIT3